Pentose and glucuronate interconversions in Staphylococcus haemolyticus
Subsystem of 1283.78 (emmamglass/ProbioticsAndWomensHealth), a genome-scale metabolic model of Staphylococcus haemolyticus. It holds 11 reactions and 12 genes.
The model file names no subsystems; reactions are grouped by the subsystem or pathway that their identifiers have in BiGG, VMH, KEGG or MetaCyc, so a group may be only a fragment of its pathway.
The model names genes by KEGG entries, such as sld:T261_0279. These are probably homologs, not this organism's own genes.

- 2,5-Dioxopentanoate + NADP + H2O ⇌ NADPH + 2-Oxoglutarate + 2 H+ in the cytosol. 2,5-dioxopentanoate:NADP+ 5-oxidoreductase (EC 1.2.1.26, 1.2.1.3), encoded by sld:T261_0279 or sha:SH1033 or sha:SH0913 or sha:SH0547.
- galacturonate ⇌ D-Tagaturonate in the cytosol. D-Galacturonate aldose-ketose-isomerase (EC 5.3.1.12), encoded by sha:SH2648.
- Xylitol + NAD ⇌ D-Lyxulose + NADH + H+ in the cytosol. 2,3-cis-polyol(DPN) dehydrogenase (C3-5) (EC 1.1.1.9), encoded by sha:SH0215.
- ATP + D-Lyxulose ⇌ D-Xylulose5-phosphate + ADP + H+ in the cytosol. Xylulokinase (EC 2.7.1.17), encoded by sha:SH0536.
- alpha-D-Ribulose + ATP ⇌ ADP + H+ + D-Ribulose5-phosphate in the cytosol. ATP:D-ribulose 5-phosphotransferase (EC 2.7.1.16), encoded by lpl:lp_3556.
- L-Ribulose + ATP ⇌ L-ribulose-5-phosphate + ADP + H+ in the cytosol. ATP:L-ribulose 5-phosphotransferase (EC 2.7.1.16), encoded by lpl:lp_3556.
- Glucuronide + H2O ⇌ Alcohol + beta-D-Glucuronic acid in the cytosol. beta-D-glucuronoside glucuronosohydrolase (EC 3.2.1.31), encoded by sha:SH2645.
- beta-D-Glucuronic acid ⇌ D-Fructuronate in the cytosol. D-glucuronate aldose-ketose-isomerase (EC 5.3.1.12), encoded by sha:SH2648.
- D-Mannonate → H2O + 2-keto-3-deoxygluconate in the cytosol. D-mannonate hydro-lyase (EC 4.2.1.8), encoded by sha:SH2647.
- NAD + 2-keto-3-deoxygluconate ⇌ 2,5-Diketo-3-deoxy-D-gluconate + NADH + H+ in the cytosol. 2-Dehydro-3-deoxy-D-gluconate:NAD+ 5-oxidoreductase (EC 1.1.1.125, 1.1.1.127), encoded by swa:A284_11480.
- UTP + Glucose-1-phosphate ⇌ PPi + UDP-glucose in the cytosol. GALU (EC 2.7.7.9), encoded by sha:SH0579.

Genes: sld:T261_0279, sha:SH1033, sha:SH0913, sha:SH0547, sha:SH2648, sha:SH0215, swa:A284_11480, lpl:lp_3556, sha:SH2645, sha:SH0536, sha:SH2647, sha:SH0579